A KEGG organism pathway
Organism: Halomonas piscis (Prokaryotes > Bacteria > other Gammaproteobacteria > Halomonas)
Derived from the reference map by orthology, which does not show that the pathway is active here.

## Reactions
- 2-Hydroxymuconate <=> gamma-Oxalocrotonate (R03966, EC 5.3.2.6). Catalysed by 4-oxalocrotonate tautomerase: P1P91_10120.
- 2-Hydroxy-5-methyl-cis,cis-muconate <=> 2-Oxo-5-methyl-cis-muconate (R05389, EC 5.3.2.6). Catalysed by 4-oxalocrotonate tautomerase: P1P91_10120.
- 2-Hydroxy-5-carboxymethylmuconate semialdehyde => 5-Carboxymethyl-2-hydroxymuconate. 2-Hydroxy-5-carboxymethylmuconate semialdehyde + NAD+ + H2O <=> 5-Carboxymethyl-2-hydroxymuconate + NADH + H+ (R04418, EC 1.2.1.60). Catalysed by 5-carboxymethyl-2-hydroxymuconic-semialdehyde dehydrogenase: hpaE (P1P91_14875).
- 5-Carboxymethyl-2-hydroxymuconate <=> 5-Carboxy-2-oxohept-3-enedioate (R04379, EC 5.3.3.10). Catalysed by 5-carboxymethyl-2-hydroxymuconate isomerase: P1P91_14930.
- Phenol => 4-Hydroxybenzoate. 4-Hydroxybenzoate <=> Phenol + CO2 (R01238, EC 4.1.1.61). Catalysed by flavin prenyltransferase: P1P91_09695.
- epsilon-Caprolactone => 6-Hydroxyhexanoic acid. epsilon-Caprolactone + H2O <=> 6-Hydroxyhexanoic acid (R03751, EC 3.1.1.83). Catalysed by epsilon-lactone hydrolase: P1P91_03760.
- (4R,7R)-4-Isopropenyl-7-methyl-2-oxo-oxepanone => (3R)-6-Hydroxy-3-isopropenyl-heptanoate. (4R,7R)-4-Isopropenyl-7-methyl-2-oxo-oxepanone + H2O <=> (3R)-6-Hydroxy-3-isopropenyl-heptanoate (R06390, EC 3.1.1.83). Catalysed by epsilon-lactone hydrolase: P1P91_03760.
- 1-Hydroxymethylnaphthalene => 1-Naphthaldehyde. 1-Hydroxymethylnaphthalene + NAD+ <=> 1-Naphthaldehyde + NADH + H+ (R06917, EC 1.1.1.1). Catalysed by S-(hydroxymethyl)glutathione dehydrogenase / alcohol dehydrogenase: P1P91_04330.
- (2-Naphthyl)methanol => 2-Naphthaldehyde. (2-Naphthyl)methanol + NAD+ <=> 2-Naphthaldehyde + NADH + H+ (R06927, EC 1.1.1.1). Catalysed by S-(hydroxymethyl)glutathione dehydrogenase / alcohol dehydrogenase: P1P91_04330.

Name of this pathway: Degradation of aromatic compounds - Halomonas piscis
KEGG pathway hpis01220
Class: Pathway map
